# Cardiolipin Biosynthesis CL(i-14:0/a-13:0/i-17:0/a-13:0)[rac] (SMP0409715)

Organism: Mus musculus
Category: Metabolite Pathway / Metabolic

## Description
Cardiolipin (CL) is an important component of the inner mitochondrial membrane where it constitutes about 20% of the total lipid composition. It is essential for the optimal function of numerous enzymes that are involved in mitochondrial energy metabolism (Wikipedia). Cardiolipin biosynthesis occurs mainly in the mitochondria, but there also exists an alternative synthesis route for CDP-diacylglycerol that takes place in the endoplasmic reticulum. This second route may supplement this pathway. All membrane-localized enzymes are coloured dark green in the image. First, dihydroxyacetone phosphate (or glycerone phosphate) from glycolysis is used by the cytosolic enzyme glycerol-3-phosphate dehydrogenase [NAD(+)] to synthesize sn-glycerol 3-phosphate. Second, the mitochondrial outer membrane enzyme glycerol-3-phosphate acyltransferase esterifies an acyl-group to the sn-1 position of sn-glycerol 3-phosphate to form 1-acyl-sn-glycerol 3-phosphate (lysophosphatidic acid or LPA). Third, the enzyme 1-acyl-sn-glycerol-3-phosphate acyltransferase converts LPA into phosphatidic acid (PA or 1,2-diacyl-sn-glycerol 3-phosphate) by esterifying an acyl-group to the sn-2 position of the glycerol backbone. PA is then transferred to the inner mitochondrial membrane to continue cardiolipin synthesis. Fourth, magnesium-dependent phosphatidate cytidylyltransferase catalyzes the conversion of PA into CDP-diacylglycerol. Fifth, CDP-diacylglycerol--glycerol-3-phosphate 3-phosphatidyltransferase synthesizes phosphatidylglycerophosphate (PGP). Sixth, phosphatidylglycerophosphatase and protein-tyrosine phosphatase dephosphorylates PGP to form phosphatidylglycerol (PG). Last, cardiolipin synthase catalyzes the synthesis of cardiolipin by transferring a phosphatidyl group from a second CDP-diacylglycerol to PG. It requires a divalent metal cation cofactor.

## References
PMID 3027100, PMID 3755721, PMID 3015943, PMID 1721057, PMID 16682971, PMID 16141072